One subsystem of Path2Models BMID000000141998, a genome-scale metabolic model of Drosophila melanogaster: 33 reactions and 54 genes.
The model assigns no subsystems; reactions are grouped by the KEGG pathway of their KEGG reaction, so a group may be only a fragment of its pathway. Arrows are two-way because the pipeline did not curate directions.

1. D-fructose-1,6-bisphosphate D-glyceraldehyde-3-phosphate-lyase (glycerone-phosphate-forming), EC 4.1.2.13
   D-fructofuranose 1,6-bisphosphate(4-) ⇌ D-glyceraldehyde 3-phosphate + glycerone phosphate  (intracellular)
   Genes: Ald2 or Ald1 or MetaCyc_FBGN0000064_MONOMER or MetaCyc_FBGN0039425_MONOMER

2. D-glyceraldehyde-3-phosphate aldose-ketose-isomerase, EC 5.3.1.1
   glycerone phosphate ⇌ D-glyceraldehyde 3-phosphate  (intracellular)
   Genes: Tpi or MetaCyc_FBGN0086355_MONOMER

3. D-Fructose 1-phosphate D-glyceraldehyde-3-phosphate-lyase, EC 4.1.2.13
   D-glyceraldehyde + glycerone phosphate ⇌ D-fructofuranose 1-phosphate(2-)  (intracellular)
   Genes: Ald2 or Ald1 or MetaCyc_FBGN0000064_MONOMER or MetaCyc_FBGN0039425_MONOMER

4. ATP:D-fructose 1-phosphotransferase, EC 2.7.1.3
   H(+) + ADP + D-fructofuranose 1-phosphate(2-) ⇌ beta-D-fructofuranose + ATP  (intracellular)
   Genes: CG12289 or CG7328 or CG7335 or CG7551 or MetaCyc_FBGN0036160_MONOMER or MetaCyc_FBGN0036161_MONOMER or MetaCyc_FBGN0036941_MONOMER or MetaCyc_FBGN0036942_MONOMER

5. D-Glucitol:NAD+ 2-oxidoreductase, EC 1.1.1.12, 1.1.1.14, 1.1.1.15, 1.1.1.9
   H(+) + NADH(2-) + beta-D-fructofuranose ⇌ D-glucitol + NAD(+)  (intracellular)
   Genes: Sodh1 or Sodh2

6. D-Mannitol-1-phosphate:NAD+ 5-oxidoreductase, EC 1.1.1.140, 1.1.1.17
   H(+) + NADH(2-) + beta-D-fructofuranose 6-phosphate(2-) ⇌ NAD(+) + D-sorbitol-6-phosphate  (intracellular)

7. GDP-D-mannose:NAD+ 6-oxidoreductase, EC 1.1.1.132
   H2O + 2 NAD(+) + GDP-alpha-D-mannose ⇌ 3 H(+) + 2 NADH(2-) + GDP-D-mannuronate  (intracellular)

8. D-Glucitol:NADP+ 1-oxidoreductase, EC 1.1.1.21
   H(+) + NADPH + alpha-D-glucose ⇌ D-glucitol + NADP(+)  (intracellular)
   Genes: CG10863 or CG12766 or CG6083 or Akr1B or CG9436

9. GDP-L-fucose:NADP+ 4-oxidoreductase (3,5-epimerizing), EC 1.1.1.271
   H(+) + GDP-4-dehydro-6-deoxy-alpha-D-mannose(2-) + NADPH ⇌ GDP-beta-L-fucose(2-) + NADP(+)  (intracellular)
   Genes: Gmer or MetaCyc_FBGN0034794_MONOMER

10. R03234, EC 1.1.1.-
   H(+) + NADPH + L-sorbose 1-phosphate ⇌ D-glucitol 6-phosphate + NADP(+)  (intracellular)
   Genes: CG2070

11. GDP-6-deoxy-D-mannose:NADP+ 4-oxidoreductase, EC 1.1.1.187, 1.1.1.281
   H(+) + GDP-4-dehydro-6-deoxy-alpha-D-mannose(2-) + NADPH ⇌ GDP-6-deoxy-alpha-D-mannose + NADP(+)  (intracellular)
   Genes: MetaCyc_FBGN0034794_MONOMER

12. GDP-6-deoxy-D-talose:NADP+ 4-oxidoreductase, EC 1.1.1.135, 1.1.1.187
   H(+) + GDP-4-dehydro-6-deoxy-alpha-D-mannose(2-) + NADPH ⇌ GDP-6-deoxy-alpha-D-talose + NADP(+)  (intracellular)

13. ATP:D-fructose 6-phosphotransferase, EC 2.7.1.1, 2.7.1.4
   H(+) + ADP + beta-D-fructofuranose 6-phosphate(2-) ⇌ beta-D-fructofuranose + ATP  (intracellular)
   Genes: Hex-A or Hex-t2 or Hex-t1 or Hex-C

14. Protein-N(pai)-phosphohistidine:sugar N(pai)-phosphotransferase, EC 2.7.1.69
   2 H(+) + Protein histidine + D-fructofuranose 1-phosphate(2-) ⇌ beta-D-fructofuranose + Protein N(pi)-phospho-L-histidine  (intracellular)
   Genes: CG12289 or CG7328 or CG7335 or CG7551

15. Protein-N(pai)-phosphohistidine:sugar N(pai)-phosphotransferase, EC 2.7.1.69
   2 H(+) + D-mannopyranose 6-phosphate(2-) + Protein histidine ⇌ D-mannopyranose + Protein N(pi)-phospho-L-histidine  (intracellular)
   Genes: Hex-A or Hex-t2 or Hex-t1 or Hex-C

16. ATP:D-mannose 6-phosphotransferase, EC 2.7.1.1, 2.7.1.7
   H(+) + D-mannopyranose 6-phosphate(2-) + ADP ⇌ D-mannopyranose + ATP  (intracellular)
   Genes: Hex-A or Hex-t2 or Hex-t1 or Hex-C or MetaCyc_FBGN0001186_MONOMER or MetaCyc_FBGN0001187_MONOMER or MetaCyc_FBGN0022394_MONOMER or MetaCyc_FBGN0022395_MONOMER or MetaCyc_FBGN0042710_MONOMER or MetaCyc_FBGN0042711_MONOMER

17. ATP:D-fructose-1-phosphate 6-phosphotransferase, EC 2.7.1.56
   H(+) + D-fructofuranose 1,6-bisphosphate(4-) + ADP ⇌ ATP + D-fructofuranose 1-phosphate(2-)  (intracellular)

18. L-Fuculose-1-phosphate lactaldehyde-lyase, EC 4.1.2.17
   (S)-lactaldehyde + glycerone phosphate ⇌ L-fuculose 1-phosphate(2-)  (intracellular)

19. ATP:L-fuculose 1-phosphotransferase, EC 2.7.1.51
   H(+) + L-fuculose 1-phosphate(2-) + ADP ⇌ L-fuculose + ATP  (intracellular)

20. L-fucose aldose-ketose-isomerase, EC 5.3.1.25, 5.3.1.3
   L-fuculose ⇌ L-fucose  (intracellular)

21. L-Rhamnulose-1-phosphate lactaldehyde-lyase, EC 4.1.2.19
   (S)-lactaldehyde + glycerone phosphate ⇌ L-rhamnulose 1-phosphate(2-)  (intracellular)

22. ATP:L-rhamnulose 1-phosphotransferase, EC 2.7.1.5
   H(+) + L-rhamnulose 1-phosphate(2-) + ADP ⇌ L-rhamnulose + ATP  (intracellular)

23. L-Rhamnose ketol-isomerase, EC 5.3.1.14
   L-rhamnulose ⇌ L-rhamnopyranose  (intracellular)

24. ATP:D-fructose-6-phosphate 1-phosphotransferase, EC 2.7.1.11
   H(+) + D-fructofuranose 1,6-bisphosphate(4-) + ADP ⇌ ATP + beta-D-fructofuranose 6-phosphate(2-)  (intracellular)
   Genes: Pfk or fbp or MetaCyc_FBGN0036402_MONOMER or MetaCyc_FBGN0003071_MONOMER

25. D-Fructose-1,6-bisphosphate 1-phosphohydrolase, EC 3.1.3.11
   H2O + D-fructofuranose 1,6-bisphosphate(4-) ⇌ beta-D-fructofuranose 6-phosphate(2-) + phosphate  (intracellular)
   Genes: fbp or Pfk or MetaCyc_FBGN0032820_MONOMER

26. beta-D-fructose-2,6-bisphosphate 2-phosphohydrolase, EC 3.1.3.25, 3.1.3.46
   H2O + beta-D-fructofuranose 2,6-bisphosphate(4-) ⇌ beta-D-fructofuranose 6-phosphate(2-) + phosphate  (intracellular)
   Genes: Pfrx or MetaCyc_FBGN0027621_MONOMER

27. D-mannose-6-phosphate aldose-ketose-isomerase, EC 5.3.1.8
   beta-D-fructofuranose 6-phosphate(2-) ⇌ D-mannopyranose 6-phosphate(2-)  (intracellular)
   Genes: Mpi or MetaCyc_FBGN0022387_MONOMER or MetaCyc_FBGN0037744_MONOMER

28. D-mannose 6-phosphate 1,6-phosphomutase, EC 5.4.2.8
   alpha-D-mannose 1-phosphate(2-) ⇌ D-mannopyranose 6-phosphate(2-)  (intracellular)
   Genes: Pmm2 or MetaCyc_FBGN0036300_MONOMER or MetaCyc_FBGN0033377_MONOMER or MetaCyc_FBGN0033969_MONOMER

29. diphosphate:D-fructose-6-phosphate 1-phosphotransferase, EC 2.7.1.90
   H(+) + D-fructofuranose 1,6-bisphosphate(4-) + phosphate ⇌ diphosphate(3-) + beta-D-fructofuranose 6-phosphate(2-)  (intracellular)

30. ATP:D-fructose-6-phosphate 2-phosphotransferase, EC 2.7.1.105, 2.7.1.11
   H(+) + beta-D-fructofuranose 2,6-bisphosphate(4-) + ADP ⇌ ATP + beta-D-fructofuranose 6-phosphate(2-)  (intracellular)
   Genes: MetaCyc_FBGN0027621_MONOMER

31. GTP:alpha-D-mannose-1-phosphate guanylyltransferase, EC 2.7.7.13
   H(+) + GTP + alpha-D-mannose 1-phosphate(2-) ⇌ diphosphate(3-) + GDP-alpha-D-mannose  (intracellular)
   Genes: Gmppb or Gmppa or MetaCyc_FBGN0037279_MONOMER or MetaCyc_FBGN0034035_MONOMER

32. GDP-mannose 4,6-hydro-lyase (GDP-4-dehydro-6-deoxy-D-mannose-forming), EC 4.2.1.47
   H2O + GDP-4-dehydro-6-deoxy-alpha-D-mannose(2-) ⇌ GDP-alpha-D-mannose  (intracellular)
   Genes: Gmd or MetaCyc_FBGN0031661_MONOMER

33. GDP:D-mannose-1-phosphate guanylyltransferase, EC 2.7.7.22
   H(+) + GDP-alpha-D-mannose + phosphate ⇌ H(+) + GDP(2-) + alpha-D-mannose 1-phosphate(2-)  (intracellular)
   Genes: Gmppb or Gmppa

Subsystem: Fructose and mannose metabolism